Butanoate metabolism in Carnobacterium maltaromaticum
Subsystem of Carnobacterium_maltaromaticum_S39_bc39__testmultiplegenomes.RAST.fbamodel (TheMEMOLab/SalmonMicrobialGenomeAtlas_SMGA), a genome-scale metabolic model of Carnobacterium maltaromaticum. It holds 4 reactions and 7 genes.
The model file names no subsystems; reactions are grouped by the subsystem or pathway that their identifiers have in BiGG, VMH, KEGG or MetaCyc, so a group may be only a fragment of its pathway.

- Acetate + Butyryl-CoA => Acetyl-CoA + Butyrate in the cytosol_0. Butanoyl-CoA:acetate CoA-transferase (EC 2.8.3.8), encoded by Carnobacterium_maltaromaticum_S39_bc39__testmultiplegenomes.RAST.CDS.1304.
- NADH + H+ + Butanal => NAD + n-Butanol in the cytosol_0. rxn02527 (EC 1.1.1.-), encoded by Carnobacterium_maltaromaticum_S39_bc39__testmultiplegenomes.RAST.CDS.1602 or Carnobacterium_maltaromaticum_S39_bc39__testmultiplegenomes.RAST.CDS.1601.
- H+ + (2S)-2-hydroxy-2-methyl-3-oxobutanoate => CO2 + (-)-acetoin in the cytosol_0. S 2 Hydroxy 2 methyl 3 oxobutanoate carboxy lyase (EC 4.1.1.5), encoded by Carnobacterium_maltaromaticum_S39_bc39__testmultiplegenomes.RAST.CDS.1766 or Carnobacterium_maltaromaticum_S39_bc39__testmultiplegenomes.RAST.CDS.1767.
- ATP + CoA + Acetoacetate => PPi + AMP + H+ + Acetoacetyl-CoA in the cytosol_0. Acetoacetate:CoA ligase (AMP-forming) (EC 6.2.1.16), encoded by Carnobacterium_maltaromaticum_S39_bc39__testmultiplegenomes.RAST.CDS.431 or Carnobacterium_maltaromaticum_S39_bc39__testmultiplegenomes.RAST.CDS.430.

Genes: Carnobacterium_maltaromaticum_S39_bc39__testmultiplegenomes.RAST.CDS.1304, Carnobacterium_maltaromaticum_S39_bc39__testmultiplegenomes.RAST.CDS.1602, Carnobacterium_maltaromaticum_S39_bc39__testmultiplegenomes.RAST.CDS.1601, Carnobacterium_maltaromaticum_S39_bc39__testmultiplegenomes.RAST.CDS.1766, Carnobacterium_maltaromaticum_S39_bc39__testmultiplegenomes.RAST.CDS.1767, Carnobacterium_maltaromaticum_S39_bc39__testmultiplegenomes.RAST.CDS.431, Carnobacterium_maltaromaticum_S39_bc39__testmultiplegenomes.RAST.CDS.430